Energy Metabolism in an organism or community that the file does not name
Subsystem of SRR9220011.asm1 (Gibbons-Lab/2021_microbiome_course_data), a genome-scale metabolic model of an organism or community that the file does not name. It holds 7 reactions and 15 genes.
The model file names no subsystems; reactions are grouped by the subsystem or pathway that their identifiers have in BiGG, VMH, KEGG or MetaCyc, so a group may be only a fragment of its pathway.

reaction | equation | compartment | EC | gene rule | PMID
CYOO2pp: Cytochrome-c oxidase (2 protons translocated) periplasm | 2 Ferrocytochrome C [cytosol] + 4 H+ [cytosol] + 0.5 O2 [cytosol] -> 2 Ferricytochrome c [cytosol] + H2O [cytosol] + 2 H+ [periplasm] | several | 1.9.3.1 | k141_224_13 and k141_224_14 | -
CYTBCYTC: Cytochrome b Cytochrome c electron transfer | Ferricytochrome c + Ferrocytochrome c C42H53FeN8O6S2 <-> Ferricytochrome b + Ferrocytochrome C | cytosol | - | k141_124_2 | -
CYTBMQOR2pp: Cytochrome b Menaquinone oxidoreductase | 2 Ferricytochrome b [cytosol] + Menaquinol 8 [cytosol] -> 2 Ferrocytochrome c C42H53FeN8O6S2 [cytosol] + 2 H+ [periplasm] + Menaquinone 8 [cytosol] | several | - | k141_226_26 | -
FADMQOR: Menaquinone:FAD oxidoreductase | FADH2 + Menaquinone 8 -> FAD + Menaquinol 8 | cytosol | - | k141_23_69 or k141_58_2 or k141_58_3 | -
CYTMQOR3pp: Menaquinone cytochrome oxidoreductase (periplasmic) 3 proton translocated / 2e- | 2 Ferricytochrome c [cytosol] + H+ [cytosol] + Menaquinol 8 [cytosol] -> 2 Ferrocytochrome C [cytosol] + 3 H+ [periplasm] + Menaquinone 8 [cytosol] | several | - | k141_277_8 | -
FDH5r2pp: Formate Dehydrogenase (menaquinone-8) (periplasm) 2 protons | Formate [periplasm] + 3 H+ [cytosol] + Menaquinone 8 [cytosol] -> CO2 [periplasm] + 2 H+ [periplasm] + Menaquinol 8 [cytosol] | several | 1.2.2.1 | k141_230_4 and k141_230_5 | -
HYD2: Hydrogenase (menaquinone8: 2 protons) | Hydrogen [cytosol] + 2 H+ [cytosol] + Menaquinone 8 [cytosol] -> 2 H+ [extracellular space] + Menaquinol 8 [cytosol] | several | - | k141_143_51 and k141_143_69 and k141_143_70 and k141_207_9 and k141_217_154 | -